Path2Models BMID000000142390: Valine, leucine and isoleucine degradation
Organism: Escherichia coli str. K-12 substr. MDS42
17 reactions and 13 genes.
The model assigns no subsystems; reactions are grouped by the KEGG pathway of their KEGG reaction, so a group may be only a fragment of its pathway. Arrows are two-way because the pipeline did not curate directions.

1. Acetyl-CoA:acetyl-CoA C-acetyltransferase, EC 2.3.1.16, 2.3.1.9
   CoA + acetoacetyl-CoA(4-) ⇌ 2 acetyl-CoA(4-)  (intracellular)
   Genes: ECMDS42_1792 or ECMDS42_2352

2. 3-Hydroxyisopentyl-CoA hydro-lyase, EC 4.2.1.17
   H2O + 3-methylbut-2-enoyl-CoA ⇌ 3-hydroxyisovaleryl-CoA  (intracellular)
   Genes: ECMDS42_1912 or ECMDS42_3284

3. (2S,3S)-3-Hydroxy-2-methylbutanoyl-CoA hydro-liase, EC 4.2.1.17
   H2O + 2-methylbut-2-enoyl-CoA ⇌ (2S,3S)-3-hydroxy-2-methylbutanoyl-CoA(4-)  (intracellular)
   Genes: ECMDS42_1912 or ECMDS42_3284

4. (2S,3S)-3-hydroxy-2-methylbutanoyl-CoA:NAD+ oxidoreductase, EC 1.1.1.178, 1.1.1.35
   H(+) + NADH(2-) + 2-methylacetoacetyl-CoA(4-) ⇌ (2S,3S)-3-hydroxy-2-methylbutanoyl-CoA(4-) + NAD(+)  (intracellular)
   Genes: ECMDS42_1912 or ECMDS42_3284

5. enzyme N6-(dihydrolipoyl)lysine:NAD+ oxidoreductase, EC 1.8.1.4
   H(+) + NADH(2-) + Enzyme N6-(lipoyl)lysine ⇌ dihydrolipoylprotein + NAD(+)  (intracellular)
   Genes: ECMDS42_0107 or ECMDS42_0575 or ECMDS42_0576 or ECMDS42_0105 or ECMDS42_0106

6. (S)-2-methylbutanoyl-CoA:enzyme N6-(dihydrolipoyl)lysine S-(2-methylbutanoyl)transferase, EC 2.3.1.168
   dihydrolipoylprotein + 2-methylbutanoyl-CoA ⇌ CoA + [Dihydrolipoyllysine-residue (2-methylpropanoyl)transferase] S-(2-methylbutanoyl)dihydrolipoyllysine  (intracellular)
   Genes: ECMDS42_0107

7. R07604, EC 1.2.4.4
   H(+) + [Dihydrolipoyllysine-residue (2-methylpropanoyl)transferase] S-(2-methylbutanoyl)dihydrolipoyllysine + Thiamine diphosphate ⇌ 2-Methyl-1-hydroxybutyl-TPP + Enzyme N6-(lipoyl)lysine  (intracellular)
   Genes: ECMDS42_0107

8. R07603, EC 1.2.4.4
   2 H(+) + (S)-3-methyl-2-oxovalerate + Thiamine diphosphate ⇌ CO(2) + 2-Methyl-1-hydroxybutyl-TPP  (intracellular)
   Genes: ECMDS42_0107

9. 3-Hydroxy-2-methylpropanoate:NAD+ oxidoreductase, EC 1.1.1.31, 1.1.1.35
   3-hydroxy-2-isobutyrate + NAD(+) ⇌ H(+) + NADH(2-) + (S)-methylmalonate semialdehyde  (intracellular)
   Genes: ECMDS42_1912 or ECMDS42_3284

10. L-leucine:NAD+ oxidoreductase (deaminating), EC 1.4.1.9
   H(+) + NADH(2-) + NH4(+) + 4-methyl-2-oxopentanoate ⇌ L-leucine zwitterion + H2O + NAD(+)  (intracellular)
   Genes: ECMDS42_3208

11. L-Leucine:2-oxoglutarate aminotransferase, EC 2.6.1.42, 2.6.1.6, 2.6.1.67
   4-methyl-2-oxopentanoate + L-glutamate ⇌ L-leucine zwitterion + 2-oxoglutarate  (intracellular)
   Genes: ECMDS42_3208

12. L-Valine:2-oxoglutarate aminotransferase, EC 2.6.1.42, 2.6.1.6
   3-methyl-2-oxobutanoate + L-glutamate ⇌ L-valine zwitterion + 2-oxoglutarate  (intracellular)
   Genes: ECMDS42_3208 or ECMDS42_1861 or ECMDS42_3009

13. L-Isoleucine:2-oxoglutarate aminotransferase, EC 2.6.1.42, 2.6.1.67
   2-oxoglutarate + L-isoleucine zwitterion ⇌ (S)-3-methyl-2-oxovalerate + L-glutamate  (intracellular)
   Genes: ECMDS42_3208

14. L-Isoleucine:oxygen oxidoreductase (deaminating), EC 1.4.3.2
   H2O + L-isoleucine zwitterion + dioxygen ⇌ NH4(+) + hydrogen peroxide + (S)-3-methyl-2-oxovalerate  (intracellular)
   Genes: ECMDS42_3208

15. L-Valine:NAD+ oxidoreductase(deaminating), EC 1.4.1.23, 1.4.1.9
   H(+) + NADH(2-) + NH4(+) + 3-methyl-2-oxobutanoate ⇌ L-valine zwitterion + H2O + NAD(+)  (intracellular)
   Genes: ECMDS42_1861 or ECMDS42_3009 or ECMDS42_3208

16. (R)-Methylmalonyl-CoA CoA-carbonylmutase, EC 5.4.99.2
   succinyl-CoA(5-) ⇌ (R)-methylmalonyl-CoA(5-)  (intracellular)
   Genes: ECMDS42_2417

17. (S)-3-Hydroxyisobutyryl-CoA hydro-lyase, EC 4.2.1.17
   H2O + methacrylyl-CoA ⇌ (S)-3-hydroxyisobutyryl-CoA  (intracellular)
   Genes: ECMDS42_1912 or ECMDS42_3284